Starch and sucrose metabolism - Mycobacterium tuberculosis H37Ra
KEGG pathway mra00500
Organism: Mycobacterium tuberculosis H37Ra (Prokaryotes > Bacteria > Actinomycetota > Mycobacterium)
Derived from the reference map by orthology, which does not show that the pathway is active here.
Class: Metabolism > Carbohydrate metabolism

Glycogen biosynthesis, glucose-1P => glycogen/starch (module M00854, complete in this genome)
1. D-Glucose 1-phosphate => UDP-glucose. UTP + D-Glucose 1-phosphate <=> Diphosphate + UDP-glucose (R00289, EC 2.7.7.9). Catalysed by UTP--glucose-1-phosphate uridylyltransferase: galU (MRA_1000).
2. UDP-glucose => Amylose. UDP-glucose + Amylose <=> UDP + Amylose (R00292, EC 2.4.1.11). Catalysed by glycogen synthase: MRA_3063.
3. From the substrate of step 1: D-Glucose 1-phosphate => ADP-glucose. ATP + D-Glucose 1-phosphate <=> Diphosphate + ADP-glucose (R00948, EC 2.7.7.27). Catalysed by glucose-1-phosphate adenylyltransferase: glgC (MRA_1222).
4. ADP-glucose => Amylose. Reaction R02421. No gene is listed for this step.
5. Amylose <=> Starch (R02110, EC 2.4.1.18). Catalysed by 1,4-alpha-glucan branching enzyme: glgB (MRA_1334); 1,4-alpha-glucan branching enzyme: MRA_3062.

Trehalose biosynthesis, D-glucose-1P => trehalose (module M00565, partly present)
1. D-Glucose 1-phosphate => ADP-glucose. Reaction R00948 (glgC), as in step 3 of module M00854.
2. ADP-glucose => Amylose. Reaction R02421. No gene is listed for this step.
3. Amylose => Starch. Reaction R02110 (glgB, MRA_3062), as in step 5 of module M00854.
4. Starch => Maltodextrin. Starch + n H2O <=> (n+1) Maltodextrin (R11261, EC 3.2.1.68). Catalysed by isoamylase: treX (MRA_1576).
5. Maltodextrin <=> 1-alpha-D-[(1->4)-alpha-D-Glucosyl](n-1)-alpha-D-glucopyranoside (R01824, EC 5.4.99.15). Catalysed by (1->4)-alpha-D-glucan 1-alpha-D-glucosylmutase: treY (MRA_1575).
6. 1-alpha-D-[(1->4)-alpha-D-Glucosyl](n-1)-alpha-D-glucopyranoside => alpha,alpha-Trehalose. 1-alpha-D-[(1->4)-alpha-D-Glucosyl](n-1)-alpha-D-glucopyranoside + H2O <=> alpha,alpha-Trehalose + Maltodextrin (R11256, EC 3.2.1.141). Catalysed by maltooligosyltrehalose trehalohydrolase: treZ (MRA_1574).

Glycogen degradation, glycogen => glucose-6P (module M00855, partly present)
1. Starch => D-Glucose 1-phosphate. Starch + Orthophosphate <=> Amylose + D-Glucose 1-phosphate (R02111, EC 2.4.1.1). Catalysed by glycogen phosphorylase: glgP (MRA_1336); 4-alpha-glucanotransferase: malQ (MRA_1796).
2. D-Glucose 1-phosphate <=> D-Glucose 6-phosphate (R08639, EC 5.4.2.2). Catalysed by phosphoglucomutase: pgmA (MRA_3101).

Further reactions
D-Glucose => D-Glucose 6-phosphate. ATP + D-Glucose <=> ADP + D-Glucose 6-phosphate (R00299, EC 2.7.1.2). Catalysed by glucokinase: MRA_0661.
alpha,alpha-Trehalose => D-Glucose. alpha,alpha-Trehalose + H2O <=> 2 D-Glucose (R00010, EC 3.2.1.28). Catalysed by alpha,alpha-trehalase: otsB1 (MRA_2022); alpha,alpha-trehalase: MRA_2426.
D-Glucose 6-phosphate <=> D-Fructose 6-phosphate (R00771, EC 5.3.1.9). Catalysed by glucose-6-phosphate isomerase: pgi (MRA_0953).
UDP-glucose + D-Glucose 6-phosphate => alpha,alpha'-Trehalose 6-phosphate. UDP-glucose + alpha-D-Glucose 6-phosphate <=> UDP + alpha,alpha'-Trehalose 6-phosphate (R02737, EC 2.4.1.15). Catalysed by trehalose 6-phosphate synthase: otsA (MRA_3530).
alpha,alpha'-Trehalose 6-phosphate => alpha,alpha-Trehalose. alpha,alpha'-Trehalose 6-phosphate + H2O <=> alpha,alpha-Trehalose + Orthophosphate (R02778, EC 3.1.3.12). Catalysed by trehalose 6-phosphate phosphatase: otsB2 (MRA_3412).
D-Glucose 1-phosphate + ADP-glucose => alpha-Maltose 1-phosphate. ADP-glucose + D-Glucose 1-phosphate <=> ADP + alpha-Maltose 1-phosphate (R11530, EC 2.4.1.342). Catalysed by alpha-maltose-1-phosphate synthase: MRA_1221.
alpha-Maltose 1-phosphate => Amylose. alpha-Maltose 1-phosphate + Amylose(n) <=> Orthophosphate + Amylose(n+2) (R09994, EC 2.4.99.16). Catalysed by starch synthase (maltosyl-transferring): glgE (MRA_1335).
Cellobiose => D-Glucose. Cellobiose + H2O <=> 2 D-Glucose (R00306, EC 3.2.1.21). Catalysed by beta-glucosidase: bglS (MRA_0194).
Cellulose => Cellodextrin. Cellulose + H2O <=> Cellulose + Cellodextrin (R11307, EC 3.2.1.4). Catalysed by endoglucanase: celA1 (MRA_0064), celA2a (MRA_1100), celA2b (MRA_1101).
Cellodextrin => Cellobiose + D-Glucose. Cellodextrin + (n-2) H2O <=> (n-2) D-Glucose + Cellobiose (R02887, EC 3.2.1.21). Catalysed by beta-glucosidase: bglS.
Cellodextrin <=> Cellobiose (R11308, EC 3.2.1.4). Catalysed by endoglucanase: celA1, celA2a, celA2b.
Starch <=> Dextrin + Maltose (R02112, EC 3.2.1.1). Catalysed by maltose alpha-D-glucosyltransferase / alpha-amylase: treS (MRA_0133).
Maltose => D-Glucose. Maltose + H2O <=> 2 D-Glucose (R00028, EC 3.2.1.20). Catalysed by alpha-glucosidase: aglA (MRA_2497).
Maltose <=> alpha,alpha-Trehalose (R01557, EC 5.4.99.16). Catalysed by maltose alpha-D-glucosyltransferase / alpha-amylase: treS.
Maltose => D-Glucose + Amylose. Amylose + n D-Glucose <=> n Maltose (R05196, EC 2.4.1.25). Catalysed by 4-alpha-glucanotransferase: malQ.
Maltose => alpha-Maltose 1-phosphate. ATP + Maltose <=> ADP + alpha-Maltose 1-phosphate (R09945, EC 2.7.1.175). Catalysed by maltokinase: MRA_0134.
Maltodextrin => Maltose. Maltodextrin + H2O <=> Maltose (R11262, EC 3.2.1.1). Catalysed by maltose alpha-D-glucosyltransferase / alpha-amylase: treS.
Sucrose => D-Glucose + D-Fructose. Sucrose + H2O <=> D-Fructose + D-Glucose (R00801, EC 3.2.1.20). Catalysed by alpha-glucosidase: aglA.
beta-D-Glucoside => D-Glucose. beta-D-Glucoside + H2O <=> D-Glucose + ROH (R03527, EC 3.2.1.21). Catalysed by beta-glucosidase: bglS.

Modules complete in this genome
Glycogen biosynthesis, glucose-1P => glycogen/starch (M00854)
